One subsystem of AGORA2 Prevotella amnii DNF00058, a genome-scale metabolic model of Prevotella amnii DNF00058, version 2.01: 155 reactions.
Reactions are grouped by the subsystem they have in other AGORA2 strains.

1. meso-2,6-Diaminoheptanedioate diffusion extracellular to periplasm
   meso-2,6-Diaminoheptanedioate [extracellular] ⇌ meso-2,6-Diaminoheptanedioate [periplasm]

2. meso-2,6-Diaminoheptanedioate transport via proton symport, reversible, periplasmatic
   meso-2,6-Diaminoheptanedioate [periplasm] + proton [periplasm] ⇌ meso-2,6-Diaminoheptanedioate [cytoplasm] + proton [cytoplasm]

3. acetate diffusion extracellular to periplasm
   Acetate [extracellular] ⇌ Acetate [periplasm]

4. acetate transporter, periplasmatic
   Acetate [periplasm] ⇌ Acetate [cytoplasm]

5. Adenosine diffusion extracellular to periplasm
   Adenosine [extracellular] ⇌ Adenosine [periplasm]

6. Adenosine Transport Cnt3, periplasmatic
   Adenosine [periplasm] + proton [periplasm] ⇌ Adenosine [cytoplasm] + proton [cytoplasm]

7. Adenosylcobalamin diffusion extracellular to periplasm
   Adenosylcobalamin [extracellular] ⇌ Adenosylcobalamin [periplasm]

8. Adenosylcobalamin transport via ABC system, periplasmatic
   Adenosylcobalamin [periplasm] + ATP [cytoplasm] + Water [cytoplasm] → Adenosylcobalamin [cytoplasm] + ADP [cytoplasm] + proton [cytoplasm] + hydrogenphosphate [cytoplasm]

9. L-alanine diffusion extracellular to periplasm
   L-alanine [extracellular] ⇌ L-alanine [periplasm]

10. L-Alanine Reversible Transport via Proton Symport, periplasmatic
   L-alanine [periplasm] + proton [periplasm] ⇌ L-alanine [cytoplasm] + proton [cytoplasm]

11. L-arginine diffusion extracellular to periplasm
   L-arginine [extracellular] ⇌ L-arginine [periplasm]

12. L arginine transport in via proton symport, periplasmatic
   L-arginine [periplasm] + proton [periplasm] → L-arginine [cytoplasm] + proton [cytoplasm]

13. L-asparagine diffusion extracellular to periplasm
   L-asparagine [extracellular] ⇌ L-asparagine [periplasm]

14. L-asparagine reversible transport via proton symport, periplasmatic
   L-asparagine [periplasm] + proton [periplasm] ⇌ L-asparagine [cytoplasm] + proton [cytoplasm]

15. calcium(2+) diffusion extracellular to periplasm, EC 3.6.3.8
   calcium(2+) [extracellular] ⇌ calcium(2+) [periplasm]

16. Calcium transport via proton antiport, irreversible, periplasmatic
   calcium(2+) [periplasm] + proton [cytoplasm] → calcium(2+) [cytoplasm] + proton [periplasm]

17. Cob(I)alamin diffusion extracellular to periplasm
   Cob(I)alamin [extracellular] ⇌ Cob(I)alamin [periplasm]

18. Cob(1)alamin transport via ABC system, periplasmatic, EC 3.6.3.33
   ATP [cytoplasm] + Cob(I)alamin [periplasm] + Water [cytoplasm] → ADP [cytoplasm] + Cob(I)alamin [cytoplasm] + proton [cytoplasm] + hydrogenphosphate [cytoplasm]

19. Cob(II)alamin diffusion extracellular to periplasm
   Cob(II)alamin [extracellular] ⇌ Cob(II)alamin [periplasm]

20. Cob(II)alamin transport via ABC system, periplasmatic
   ATP [cytoplasm] + Cob(II)alamin [periplasm] + Water [cytoplasm] → ADP [cytoplasm] + Cob(II)alamin [cytoplasm] + proton [cytoplasm] + hydrogenphosphate [cytoplasm]

21. cadmium transport out via ABC system, periplasmatic
   ATP [cytoplasm] + Cadmium [cytoplasm] + Water [cytoplasm] → ADP [cytoplasm] + Cadmium [periplasm] + proton [cytoplasm] + hydrogenphosphate [cytoplasm]

22. cadmium transport out via antiport, reversible, periplasmatic
   Cadmium [cytoplasm] + proton [periplasm] + potassium [periplasm] ⇌ Cadmium [periplasm] + proton [cytoplasm] + potassium [cytoplasm]

23. Cadmium diffusion extracellular to periplasm
   Cadmium [extracellular] ⇌ Cadmium [periplasm]

24. potassium transport via uniport reversible (facilitated diffusion), periplasmatic
   potassium [periplasm] ⇌ potassium [cytoplasm]

25. potassium proton antiporter irreversible, periplasmatic
   proton [periplasm] + potassium [cytoplasm] → proton [cytoplasm] + potassium [periplasm]

26. potassium diffusion extracellular to periplasm
   potassium [extracellular] ⇌ potassium [periplasm]

27. ZN2t4, periplasmatic
   proton [periplasm] + potassium [periplasm] + Zinc [cytoplasm] ⇌ proton [cytoplasm] + potassium [cytoplasm] + Zinc [periplasm]

28. Zinc diffusion extracellular to periplasm
   Zinc [extracellular] ⇌ Zinc [periplasm]

29. L-cysteinylglycine diffusion extracellular to periplasm
   L-cysteinylglycine [extracellular] ⇌ L-cysteinylglycine [periplasm]

30. Cys-Gly Transport in via Proton Symport, periplasmatic
   L-cysteinylglycine [periplasm] + 2 proton [periplasm] → L-cysteinylglycine [cytoplasm] + 2 proton [cytoplasm]

31. Chloride diffusion extracellular to periplasm
   Chloride [extracellular] ⇌ Chloride [periplasm]

32. Major Facilitator(MFS) TCDB:2.A.1.14.6, periplasmatic
   Chloride [periplasm] ⇌ Chloride [cytoplasm]

33. carbon dioxide diffusion extracellular to periplasm
   Carbon dioxide [extracellular] ⇌ Carbon dioxide [periplasm]

34. CO2 Transporter via Diffusion, periplasmatic
   Carbon dioxide [periplasm] ⇌ Carbon dioxide [cytoplasm]

35. Co2+ diffusion extracellular to periplasm
   Co2+ [extracellular] ⇌ Co2+ [periplasm]

36. cobalt transport in/out via permease (no H+), periplasmatic
   Co2+ [cytoplasm] ⇌ Co2+ [periplasm]

37. Cu2+ diffusion extracellular to periplasm
   Cu2+ [extracellular] ⇌ Cu2+ [periplasm]

38. Copper transport via ABC system, periplasmatic
   ATP [cytoplasm] + Cu2+ [periplasm] + Water [cytoplasm] → ADP [cytoplasm] + Cu2+ [cytoplasm] + proton [cytoplasm] + hydrogenphosphate [cytoplasm]

39. Copper export via ATPase, periplasmatic
   ATP [cytoplasm] + Cu2+ [cytoplasm] + Water [cytoplasm] → ADP [cytoplasm] + Cu2+ [periplasm] + proton [cytoplasm] + hydrogenphosphate [cytoplasm]

40. Cytidine diffusion extracellular to periplasm
   Cytidine [extracellular] ⇌ Cytidine [periplasm]

41. Cytidine Transport in via Proton Symport, Reversible, periplasmatic
   Cytidine [periplasm] + proton [periplasm] ⇌ Cytidine [cytoplasm] + proton [cytoplasm]

42. 2-deoxyadenosine diffusion extracellular to periplasm
   2-deoxyadenosine [extracellular] ⇌ 2-deoxyadenosine [periplasm]

43. deoxyadenosine transport in via proton symport reversible, periplasmatic
   2-deoxyadenosine [periplasm] + proton [periplasm] ⇌ 2-deoxyadenosine [cytoplasm] + proton [cytoplasm]

44. Deoxycytidine diffusion extracellular to periplasm
   Deoxycytidine [extracellular] ⇌ Deoxycytidine [periplasm]

45. deoxycytidine transport in via proton symport reversible, periplasmatic
   Deoxycytidine [periplasm] + proton [periplasm] ⇌ Deoxycytidine [cytoplasm] + proton [cytoplasm]

46. Deoxyguanosine diffusion extracellular to periplasm
   Deoxyguanosine [extracellular] ⇌ Deoxyguanosine [periplasm]

47. deoxyguanosine transport in via proton symport, periplasmatic
   Deoxyguanosine [periplasm] + proton [periplasm] → Deoxyguanosine [cytoplasm] + proton [cytoplasm]

48. Deoxyinosine diffusion extracellular to periplasm
   Deoxyinosine [extracellular] ⇌ Deoxyinosine [periplasm]

49. deoxyinosine transport in via proton symport, periplasmatic
   Deoxyinosine [periplasm] + proton [periplasm] → Deoxyinosine [cytoplasm] + proton [cytoplasm]

50. Deoxyuridine diffusion extracellular to periplasm
   Deoxyuridine [extracellular] ⇌ Deoxyuridine [periplasm]

51. deoxyuridine transport in via proton symport, periplasmatic
   Deoxyuridine [periplasm] + proton [periplasm] → Deoxyuridine [cytoplasm] + proton [cytoplasm]

52. Fe2+ diffusion extracellular to periplasm
   Fe2+ [extracellular] ⇌ Fe2+ [periplasm]

53. iron (II) transport via ABC system, periplasmatic
   ATP [cytoplasm] + Fe2+ [periplasm] + Water [cytoplasm] → ADP [cytoplasm] + Fe2+ [cytoplasm] + proton [cytoplasm] + hydrogenphosphate [cytoplasm]

54. Fe3+ diffusion extracellular to periplasm
   Fe3+ [extracellular] ⇌ Fe3+ [periplasm]

55. iron (III) transport via ABC system, periplasmatic, EC 3.6.3.30
   ATP [cytoplasm] + Fe3+ [periplasm] + Water [cytoplasm] → ADP [cytoplasm] + Fe3+ [cytoplasm] + proton [cytoplasm] + hydrogenphosphate [cytoplasm]

56. Folate diffusion extracellular to periplasm
   Folate [extracellular] ⇌ Folate [periplasm]

57. FOLt, periplasmatic
   Folate [periplasm] + proton [periplasm] ⇌ Folate [cytoplasm] + proton [cytoplasm]

58. Fumarate diffusion extracellular to periplasm
   Fumarate [extracellular] ⇌ Fumarate [periplasm]

59. fumarate irreversible transport via symport, periplasmatic
   Fumarate [periplasm] + proton [periplasm] → Fumarate [cytoplasm] + proton [cytoplasm]

60. D-glucose diffusion extracellular to periplasm
   D-glucose [extracellular] ⇌ D-glucose [periplasm]

61. D-glucose transport via ABC system, periplasmatic, EC 3.6.3.17
   ATP [cytoplasm] + D-glucose [periplasm] + Water [cytoplasm] → ADP [cytoplasm] + D-glucose [cytoplasm] + proton [cytoplasm] + hydrogenphosphate [cytoplasm]

62. L-glutamine diffusion extracellular to periplasm
   L-glutamine [extracellular] ⇌ L-glutamine [periplasm]

63. L-glutamine reversible transport via proton symport, periplasmatic
   L-glutamine [periplasm] + proton [periplasm] ⇌ L-glutamine [cytoplasm] + proton [cytoplasm]

64. Glycerol 3-phosphate diffusion extracellular to periplasm
   Glycerol 3-phosphate [extracellular] ⇌ Glycerol 3-phosphate [periplasm]

65. glycerol-3-phosphate transport in via proton symport irreversible, periplasmatic
   Glycerol 3-phosphate [periplasm] + proton [periplasm] → Glycerol 3-phosphate [cytoplasm] + proton [cytoplasm]

66. Guanosine diffusion extracellular to periplasm
   Guanosine [extracellular] ⇌ Guanosine [periplasm]

67. Guanosine Transport in via Proton Symport Reversible, periplasmatic
   Guanosine [periplasm] + proton [periplasm] ⇌ Guanosine [cytoplasm] + proton [cytoplasm]

68. Oxidized glutathione diffusion extracellular to periplasm
   Oxidized glutathione [extracellular] ⇌ Oxidized glutathione [periplasm]

69. oxidized glutathione irreversible uniport, periplasmatic
   Oxidized glutathione [periplasm] → Oxidized glutathione [cytoplasm]

70. Water diffusion extracellular to periplasm
   Water [extracellular] ⇌ Water [periplasm]

71. H2O Transport via Diffusion, periplasmatic
   Water [periplasm] ⇌ Water [cytoplasm]

72. Mercury (Hg+2) ABC transporter, periplasmatic
   ATP [cytoplasm] + Water [cytoplasm] + Hg2+ [cytoplasm] → ADP [cytoplasm] + proton [cytoplasm] + Hg2+ [periplasm] + hydrogenphosphate [cytoplasm]

73. Hg2+ diffusion extracellular to periplasm
   Hg2+ [extracellular] ⇌ Hg2+ [periplasm]

74. L-histidine diffusion extracellular to periplasm
   L-histidine [extracellular] ⇌ L-histidine [periplasm]

75. L-histidine reversible transport via proton symport, periplasmatic
   proton [periplasm] + L-histidine [periplasm] ⇌ proton [cytoplasm] + L-histidine [cytoplasm]

76. Hypoxanthine diffusion extracellular to periplasm
   Hypoxanthine [extracellular] ⇌ Hypoxanthine [periplasm]

77. Hypoxanthine transport irreversible, periplasmatic
   Hypoxanthine [periplasm] → Hypoxanthine [cytoplasm]

78. proton diffusion extracellular to periplasm
   proton [extracellular] ⇌ proton [periplasm]

79. L-isoleucine diffusion extracellular to periplasm
   L-isoleucine [extracellular] ⇌ L-isoleucine [periplasm]

80. L-isoleucine reversible transport via proton symport, periplasmatic
   proton [periplasm] + L-isoleucine [periplasm] ⇌ proton [cytoplasm] + L-isoleucine [cytoplasm]

81. Inosine diffusion extracellular to periplasm
   Inosine [extracellular] ⇌ Inosine [periplasm]

82. Inosine Transport in via Proton Symport, Reversible, periplasmatic
   proton [periplasm] + Inosine [periplasm] ⇌ proton [cytoplasm] + Inosine [cytoplasm]

83. Lactose diffusion extracellular to periplasm
   Lactose [extracellular] ⇌ Lactose [periplasm]

84. lactose transport via ABC system (import), periplasmatic
   ATP [cytoplasm] + Water [cytoplasm] + Lactose [periplasm] → ADP [cytoplasm] + proton [cytoplasm] + Lactose [cytoplasm] + hydrogenphosphate [cytoplasm]

85. L-leucine diffusion extracellular to periplasm
   L-leucine [extracellular] ⇌ L-leucine [periplasm]

86. L-leucine reversible transport via proton symport, periplasmatic
   proton [periplasm] + L-leucine [periplasm] ⇌ proton [cytoplasm] + L-leucine [cytoplasm]

87. L-lysine diffusion extracellular to periplasm
   L-lysine [extracellular] ⇌ L-lysine [periplasm]

88. L-lysine transport out via proton antiport reversible, periplasmatic
   proton [periplasm] + L-lysine [cytoplasm] ⇌ proton [cytoplasm] + L-lysine [periplasm]

89. Maltose diffusion extracellular to periplasm
   Maltose [extracellular] ⇌ Maltose [periplasm]

90. maltose transport via ABC system, periplasmatic, EC 3.6.3.19
   ATP [cytoplasm] + Water [cytoplasm] + Maltose [periplasm] → ADP [cytoplasm] + proton [cytoplasm] + Maltose [cytoplasm] + hydrogenphosphate [cytoplasm]

91. mannotriose (beta-1,4) diffusion extracellular to periplasm
   mannotriose (beta-1,4) [extracellular] ⇌ mannotriose (beta-1,4) [periplasm]

92. mannotriose transport via ABC transporter, periplasmatic
   ATP [cytoplasm] + Water [cytoplasm] + mannotriose (beta-1,4) [periplasm] → ADP [cytoplasm] + proton [cytoplasm] + mannotriose (beta-1,4) [cytoplasm] + hydrogenphosphate [cytoplasm]

93. L-methionine diffusion extracellular to periplasm
   L-methionine [extracellular] ⇌ L-methionine [periplasm]

94. L-methionine reversible transport via proton symport, periplasmatic
   proton [periplasm] + L-methionine [periplasm] ⇌ proton [cytoplasm] + L-methionine [cytoplasm]

95. magnesium diffusion extracellular to periplasm
   magnesium [extracellular] ⇌ magnesium [periplasm]

96. magnesium transport via ABC system, periplasmatic
   ATP [cytoplasm] + Water [cytoplasm] + magnesium [periplasm] → ADP [cytoplasm] + proton [cytoplasm] + magnesium [cytoplasm] + hydrogenphosphate [cytoplasm]

97. Mn2+ diffusion extracellular to periplasm
   Mn2+ [extracellular] ⇌ Mn2+ [periplasm]

98. manganese transport in via proton symport, periplasmatic
   proton [periplasm] + Mn2+ [periplasm] → proton [cytoplasm] + Mn2+ [cytoplasm]

99. Menaquinone 7 diffusion extracellular to periplasm
   Menaquinone 7 [extracellular] ⇌ Menaquinone 7 [periplasm]

100. Menaquinone secretion (menaquinone 7), periplasmatic
   Menaquinone 7 [periplasm] → Menaquinone 7 [cytoplasm]

101. Sodium diffusion extracellular to periplasm
   Sodium [extracellular] ⇌ Sodium [periplasm]

102. Sodium Proton Antiporter (H:Na Is 1:1), periplasmatic
   proton [periplasm] + Sodium [cytoplasm] ⇌ proton [cytoplasm] + Sodium [periplasm]

103. Transport of Ammonium ion, periplasmatic
   Ammonium [periplasm] ⇌ Ammonium [cytoplasm]

104. Ammonium diffusion extracellular to periplasm
   Ammonium [extracellular] ⇌ Ammonium [periplasm]

105. O2 transport in via diffusion, periplasmatic
   O2 [periplasm] → O2 [cytoplasm]

106. O2 diffusion extracellular to periplasm
   O2 [extracellular] ⇌ O2 [periplasm]

107. octadecanoate (n-C18:0) diffusion extracellular to periplasm
   octadecanoate (n-C18:0) [extracellular] ⇌ octadecanoate (n-C18:0) [periplasm]

108. Octadecanoate transport via proton symport, periplasmatic
   proton [periplasm] + octadecanoate (n-C18:0) [periplasm] → proton [cytoplasm] + octadecanoate (n-C18:0) [cytoplasm]

109. Lead diffusion extracellular to periplasm
   Lead [extracellular] ⇌ Lead [periplasm]

110. Lead (Pb+2) ABC transporter, periplasmatic
   ATP [cytoplasm] + Water [cytoplasm] + Lead [cytoplasm] → ADP [cytoplasm] + proton [cytoplasm] + Lead [periplasm] + hydrogenphosphate [cytoplasm]

111. Protoheme diffusion extracellular to periplasm
   Protoheme [extracellular] ⇌ Protoheme [periplasm]

112. Heme transport via ABC system, periplasmatic
   ATP [cytoplasm] + Water [cytoplasm] + Protoheme [periplasm] → ADP [cytoplasm] + proton [cytoplasm] + Protoheme [cytoplasm] + hydrogenphosphate [cytoplasm]

113. L-phenylalanine diffusion extracellular to periplasm
   L-phenylalanine [extracellular] ⇌ L-phenylalanine [periplasm]

114. L-phenylalanine reversible transport via proton symport, periplasmatic
   proton [periplasm] + L-phenylalanine [periplasm] ⇌ proton [cytoplasm] + L-phenylalanine [cytoplasm]

115. PIt6b irreversible, periplasmatic
   proton [periplasm] + hydrogenphosphate [periplasm] → proton [cytoplasm] + hydrogenphosphate [cytoplasm]

116. PIt7ir, periplasmatic
   3 Sodium [periplasm] + hydrogenphosphate [periplasm] → 3 Sodium [cytoplasm] + hydrogenphosphate [cytoplasm]

117. hydrogenphosphate diffusion extracellular to periplasm
   hydrogenphosphate [extracellular] ⇌ hydrogenphosphate [periplasm]

118. (R)-Pantothenate diffusion extracellular to periplasm
   (R)-Pantothenate [extracellular] ⇌ (R)-Pantothenate [periplasm]

119. Pantothenate transport via ECF transporter, periplasmatic
   ATP [cytoplasm] + Water [cytoplasm] + (R)-Pantothenate [periplasm] → ADP [cytoplasm] + proton [cytoplasm] + hydrogenphosphate [cytoplasm] + (R)-Pantothenate [cytoplasm]

120. Diphosphate export via proton symport, periplasmatic
   proton [cytoplasm] + Diphosphate [cytoplasm] → proton [periplasm] + Diphosphate [periplasm]

121. Diphosphate diffusion extracellular to periplasm
   Diphosphate [extracellular] ⇌ Diphosphate [periplasm]

122. L-proline diffusion extracellular to periplasm
   L-proline [extracellular] ⇌ L-proline [periplasm]

123. proline transporter, periplasmatic
   Sodium [periplasm] + L-proline [periplasm] ⇌ Sodium [cytoplasm] + L-proline [cytoplasm]

124. Putrescine diffusion extracellular to periplasm
   Putrescine [extracellular] ⇌ Putrescine [periplasm]

125. putrescine transport in via proton symport, periplasmatic
   proton [periplasm] + Putrescine [periplasm] → proton [cytoplasm] + Putrescine [cytoplasm]

126. L-serine diffusion extracellular to periplasm
   L-serine [extracellular] ⇌ L-serine [periplasm]

127. L-serine reversible transport via proton symport, periplasmatic
   proton [periplasm] + L-serine [periplasm] ⇌ proton [cytoplasm] + L-serine [cytoplasm]

128. Siroheme diffusion extracellular to periplasm
   Siroheme [extracellular] ⇌ Siroheme [periplasm]

129. Siroheme transport via ABC system, periplasmatic
   ATP [cytoplasm] + Water [cytoplasm] + Siroheme [periplasm] → ADP [cytoplasm] + proton [cytoplasm] + hydrogenphosphate [cytoplasm] + Siroheme [cytoplasm]

130. sulfate diffusion extracellular to periplasm
   sulfate [extracellular] ⇌ sulfate [periplasm]

131. sulfate transport in via proton symport, periplasmatic
   proton [periplasm] + sulfate [periplasm] ⇌ proton [cytoplasm] + sulfate [cytoplasm]

132. Spermidine diffusion extracellular to periplasm
   Spermidine [extracellular] ⇌ Spermidine [periplasm]

133. spermidine transport via ABC system, periplasmatic, EC 3.6.3.31
   ATP [cytoplasm] + Water [cytoplasm] + Spermidine [periplasm] → ADP [cytoplasm] + proton [cytoplasm] + hydrogenphosphate [cytoplasm] + Spermidine [cytoplasm]

134. Succinate diffusion extracellular to periplasm
   Succinate [extracellular] ⇌ Succinate [periplasm]

135. succinate transport via proton symport, periplasmatic
   proton [periplasm] + Succinate [periplasm] ⇌ proton [cytoplasm] + Succinate [cytoplasm]

136. Thiamin diffusion extracellular to periplasm
   Thiamin [extracellular] ⇌ Thiamin [periplasm]

137. Thiamine Transport in via Proton Antiport, periplasmatic
   proton [cytoplasm] + Thiamin [periplasm] ⇌ proton [periplasm] + Thiamin [cytoplasm]

138. L-threonine diffusion extracellular to periplasm
   L-threonine [extracellular] ⇌ L-threonine [periplasm]

139. L-threonine reversible transport via proton symport, periplasmatic
   proton [periplasm] + L-threonine [periplasm] ⇌ proton [cytoplasm] + L-threonine [cytoplasm]

140. Thymidine diffusion extracellular to periplasm
   Thymidine [extracellular] ⇌ Thymidine [periplasm]

141. Thymidine Transport in via Proton Symport Reversible, periplasmatic
   proton [periplasm] + Thymidine [periplasm] ⇌ proton [cytoplasm] + Thymidine [cytoplasm]

142. L-tryptophan diffusion extracellular to periplasm
   L-tryptophan [extracellular] ⇌ L-tryptophan [periplasm]

143. L-tryptophan reversible transport via proton symport, periplasmatic
   proton [periplasm] + L-tryptophan [periplasm] ⇌ proton [cytoplasm] + L-tryptophan [cytoplasm]

144. tetradecanoate (n-C14:0) diffusion extracellular to periplasm
   tetradecanoate (n-C14:0) [extracellular] ⇌ tetradecanoate (n-C14:0) [periplasm]

145. Tetradecanoate transport via proton symport, periplasmatic
   proton [periplasm] + tetradecanoate (n-C14:0) [periplasm] → proton [cytoplasm] + tetradecanoate (n-C14:0) [cytoplasm]

146. L-tyrosine diffusion extracellular to periplasm
   L-tyrosine [extracellular] ⇌ L-tyrosine [periplasm]

147. L-tyrosine reversible transport via proton symport, periplasmatic
   proton [periplasm] + L-tyrosine [periplasm] ⇌ proton [cytoplasm] + L-tyrosine [cytoplasm]

148. Urea diffusion extracellular to periplasm
   Urea [extracellular] ⇌ Urea [periplasm]

149. Urea Transport via Facilitate Diffusion, periplasmatic
   Urea [periplasm] ⇌ Urea [cytoplasm]

150. Uridine diffusion extracellular to periplasm
   Uridine [extracellular] ⇌ Uridine [periplasm]

151. Uridine Transport in via Proton Symport Reversible, periplasmatic
   proton [periplasm] + Uridine [periplasm] ⇌ proton [cytoplasm] + Uridine [cytoplasm]

152. L-valine diffusion extracellular to periplasm
   L-valine [extracellular] ⇌ L-valine [periplasm]

153. L-valine reversible transport via proton symport, periplasmatic
   proton [periplasm] + L-valine [periplasm] ⇌ proton [cytoplasm] + L-valine [cytoplasm]

154. Xanthine diffusion extracellular to periplasm
   Xanthine [extracellular] ⇌ Xanthine [periplasm]

155. xanthine transport in via proton symport, periplasmatic
   proton [periplasm] + Xanthine [periplasm] → proton [cytoplasm] + Xanthine [cytoplasm]

Subsystem: Transport, periplasmatic